Reactions with no subsystem in Komagataella phaffii GS115 (part 96 of 115)
Subsystem of modelPP_PH20 (edkerk/pcSecYeastSpecies), a genome-scale metabolic model of Komagataella phaffii GS115. It holds 18090 reactions and 849 genes.

16073. r_PAS_chr4_0401_peptide_translation
   1898 H2O + 949 ATP + 949 GTP + 27 L-Tyrosyl-tRNA(Tyr) + 21 L-Alanyl-tRNA(Ala) + 16 L-Arginyl-tRNA(Arg) + 19 L-Asparaginyl-tRNA(Asn) + 14 L-Cysteinyl-tRNA(Cys) + 16 L-Glutaminyl-tRNA(Gln) + 30 Glycyl-tRNA(Gly) + 10 L-Histidyl-tRNA(His) + 23 L-Isoleucyl-tRNA(Ile) + 58 L-Leucyl-tRNA(Leu) + 40 L-Lysine-tRNA (Lys) + 10 L-Methionyl-tRNA (Met) + 24 L-Phenylalanyl-tRNA(Phe) + 18 L-Prolyl-tRNA(Pro) + 42 L-Seryl-tRNA(Ser) + 20 L-Threonyl-tRNA(Thr) + 6 L-Tryptophanyl-tRNA(Trp) + 19 L-Valyl-tRNA(Val) + 32 L-Aspartyl-tRNA(Asp) + 29 L-Glutamyl-tRNA(Glu) -> 1898 H+ + 1898 Phosphate + 949 ADP + 949 GDP + 27 tRNA(Tyr) + 21 tRNA(Ala) + 16 tRNA(Arg) + 19 tRNA(Asn) + 14 tRNA(Cys) + 16 tRNA(Gln) + 30 tRNA(Gly) + 10 tRNA(His) + 23 tRNA(Ile) + 58 tRNA(Leu) + 40 tRNA(Lys) + 10 tRNA(Met) + 24 tRNA(Phe) + 18 tRNA(Pro) + 42 tRNA(Ser) + 20 tRNA(Thr) + 6 tRNA(Trp) + 19 tRNA(Val) + 32 tRNA(Asp) + 29 tRNA (Glu) + PAS_chr4_0401_peptide  (cytoplasm)

16074. r_PAS_chr4_0405_peptide_translation
   1382 H2O + 691 ATP + 691 GTP + 9 L-Tyrosyl-tRNA(Tyr) + 11 L-Alanyl-tRNA(Ala) + 10 L-Arginyl-tRNA(Arg) + 21 L-Asparaginyl-tRNA(Asn) + 5 L-Cysteinyl-tRNA(Cys) + 17 L-Glutaminyl-tRNA(Gln) + 23 Glycyl-tRNA(Gly) + 7 L-Histidyl-tRNA(His) + 21 L-Isoleucyl-tRNA(Ile) + 39 L-Leucyl-tRNA(Leu) + 23 L-Lysine-tRNA (Lys) + 13 L-Methionyl-tRNA (Met) + 16 L-Phenylalanyl-tRNA(Phe) + 13 L-Prolyl-tRNA(Pro) + 29 L-Seryl-tRNA(Ser) + 18 L-Threonyl-tRNA(Thr) + 2 L-Tryptophanyl-tRNA(Trp) + 18 L-Valyl-tRNA(Val) + 21 L-Aspartyl-tRNA(Asp) + 29 L-Glutamyl-tRNA(Glu) -> 1382 H+ + 1382 Phosphate + 691 ADP + 691 GDP + 9 tRNA(Tyr) + 11 tRNA(Ala) + 10 tRNA(Arg) + 21 tRNA(Asn) + 5 tRNA(Cys) + 17 tRNA(Gln) + 23 tRNA(Gly) + 7 tRNA(His) + 21 tRNA(Ile) + 39 tRNA(Leu) + 23 tRNA(Lys) + 13 tRNA(Met) + 16 tRNA(Phe) + 13 tRNA(Pro) + 29 tRNA(Ser) + 18 tRNA(Thr) + 2 tRNA(Trp) + 18 tRNA(Val) + 21 tRNA(Asp) + 29 tRNA (Glu) + PAS_chr4_0405_peptide  (cytoplasm)

16075. r_PAS_chr4_0408_peptide_translation
   1358 H2O + 679 ATP + 679 GTP + 17 L-Tyrosyl-tRNA(Tyr) + 17 L-Alanyl-tRNA(Ala) + 15 L-Arginyl-tRNA(Arg) + 15 L-Asparaginyl-tRNA(Asn) + 6 L-Cysteinyl-tRNA(Cys) + 16 L-Glutaminyl-tRNA(Gln) + 21 Glycyl-tRNA(Gly) + 11 L-Histidyl-tRNA(His) + 20 L-Isoleucyl-tRNA(Ile) + 27 L-Leucyl-tRNA(Leu) + 23 L-Lysine-tRNA (Lys) + 7 L-Methionyl-tRNA (Met) + 7 L-Phenylalanyl-tRNA(Phe) + 16 L-Prolyl-tRNA(Pro) + 20 L-Seryl-tRNA(Ser) + 17 L-Threonyl-tRNA(Thr) + 2 L-Tryptophanyl-tRNA(Trp) + 36 L-Valyl-tRNA(Val) + 24 L-Aspartyl-tRNA(Asp) + 22 L-Glutamyl-tRNA(Glu) -> 1358 H+ + 1358 Phosphate + 679 ADP + 679 GDP + 17 tRNA(Tyr) + 17 tRNA(Ala) + 15 tRNA(Arg) + 15 tRNA(Asn) + 6 tRNA(Cys) + 16 tRNA(Gln) + 21 tRNA(Gly) + 11 tRNA(His) + 20 tRNA(Ile) + 27 tRNA(Leu) + 23 tRNA(Lys) + 7 tRNA(Met) + 7 tRNA(Phe) + 16 tRNA(Pro) + 20 tRNA(Ser) + 17 tRNA(Thr) + 2 tRNA(Trp) + 36 tRNA(Val) + 24 tRNA(Asp) + 22 tRNA (Glu) + PAS_chr4_0408_peptide  (cytoplasm)

16076. r_PAS_chr4_0415_peptide_translation
   1886 H2O + 943 ATP + 943 GTP + 21 L-Tyrosyl-tRNA(Tyr) + 41 L-Alanyl-tRNA(Ala) + 21 L-Arginyl-tRNA(Arg) + 19 L-Asparaginyl-tRNA(Asn) + 4 L-Cysteinyl-tRNA(Cys) + 17 L-Glutaminyl-tRNA(Gln) + 35 Glycyl-tRNA(Gly) + 16 L-Histidyl-tRNA(His) + 32 L-Isoleucyl-tRNA(Ile) + 36 L-Leucyl-tRNA(Leu) + 33 L-Lysine-tRNA (Lys) + 14 L-Methionyl-tRNA (Met) + 14 L-Phenylalanyl-tRNA(Phe) + 22 L-Prolyl-tRNA(Pro) + 30 L-Seryl-tRNA(Ser) + 25 L-Threonyl-tRNA(Thr) + 2 L-Tryptophanyl-tRNA(Trp) + 32 L-Valyl-tRNA(Val) + 27 L-Aspartyl-tRNA(Asp) + 30 L-Glutamyl-tRNA(Glu) -> 1886 H+ + 1886 Phosphate + 943 ADP + 943 GDP + 21 tRNA(Tyr) + 41 tRNA(Ala) + 21 tRNA(Arg) + 19 tRNA(Asn) + 4 tRNA(Cys) + 17 tRNA(Gln) + 35 tRNA(Gly) + 16 tRNA(His) + 32 tRNA(Ile) + 36 tRNA(Leu) + 33 tRNA(Lys) + 14 tRNA(Met) + 14 tRNA(Phe) + 22 tRNA(Pro) + 30 tRNA(Ser) + 25 tRNA(Thr) + 2 tRNA(Trp) + 32 tRNA(Val) + 27 tRNA(Asp) + 30 tRNA (Glu) + PAS_chr4_0415_peptide  (cytoplasm)

16077. r_PAS_chr4_0416_peptide_translation
   1658 H2O + 829 ATP + 829 GTP + 13 L-Tyrosyl-tRNA(Tyr) + 36 L-Alanyl-tRNA(Ala) + 17 L-Arginyl-tRNA(Arg) + 12 L-Asparaginyl-tRNA(Asn) + L-Cysteinyl-tRNA(Cys) + 15 L-Glutaminyl-tRNA(Gln) + 24 Glycyl-tRNA(Gly) + 9 L-Histidyl-tRNA(His) + 30 L-Isoleucyl-tRNA(Ile) + 35 L-Leucyl-tRNA(Leu) + 29 L-Lysine-tRNA (Lys) + 8 L-Methionyl-tRNA (Met) + 19 L-Phenylalanyl-tRNA(Phe) + 21 L-Prolyl-tRNA(Pro) + 39 L-Seryl-tRNA(Ser) + 23 L-Threonyl-tRNA(Thr) + 3 L-Tryptophanyl-tRNA(Trp) + 35 L-Valyl-tRNA(Val) + 22 L-Aspartyl-tRNA(Asp) + 23 L-Glutamyl-tRNA(Glu) -> 1658 H+ + 1658 Phosphate + 829 ADP + 829 GDP + 13 tRNA(Tyr) + 36 tRNA(Ala) + 17 tRNA(Arg) + 12 tRNA(Asn) + tRNA(Cys) + 15 tRNA(Gln) + 24 tRNA(Gly) + 9 tRNA(His) + 30 tRNA(Ile) + 35 tRNA(Leu) + 29 tRNA(Lys) + 8 tRNA(Met) + 19 tRNA(Phe) + 21 tRNA(Pro) + 39 tRNA(Ser) + 23 tRNA(Thr) + 3 tRNA(Trp) + 35 tRNA(Val) + 22 tRNA(Asp) + 23 tRNA (Glu) + PAS_chr4_0416_peptide  (cytoplasm)

16078. r_PAS_chr4_0418_peptide_translation
   1370 H2O + 685 ATP + 685 GTP + 16 L-Tyrosyl-tRNA(Tyr) + 30 L-Alanyl-tRNA(Ala) + 17 L-Arginyl-tRNA(Arg) + 11 L-Asparaginyl-tRNA(Asn) + 8 L-Cysteinyl-tRNA(Cys) + 10 L-Glutaminyl-tRNA(Gln) + 29 Glycyl-tRNA(Gly) + 11 L-Histidyl-tRNA(His) + 25 L-Isoleucyl-tRNA(Ile) + 33 L-Leucyl-tRNA(Leu) + 19 L-Lysine-tRNA (Lys) + 7 L-Methionyl-tRNA (Met) + 14 L-Phenylalanyl-tRNA(Phe) + 19 L-Prolyl-tRNA(Pro) + 20 L-Seryl-tRNA(Ser) + 11 L-Threonyl-tRNA(Thr) + 2 L-Tryptophanyl-tRNA(Trp) + 19 L-Valyl-tRNA(Val) + 21 L-Aspartyl-tRNA(Asp) + 20 L-Glutamyl-tRNA(Glu) -> 1370 H+ + 1370 Phosphate + 685 ADP + 685 GDP + 16 tRNA(Tyr) + 30 tRNA(Ala) + 17 tRNA(Arg) + 11 tRNA(Asn) + 8 tRNA(Cys) + 10 tRNA(Gln) + 29 tRNA(Gly) + 11 tRNA(His) + 25 tRNA(Ile) + 33 tRNA(Leu) + 19 tRNA(Lys) + 7 tRNA(Met) + 14 tRNA(Phe) + 19 tRNA(Pro) + 20 tRNA(Ser) + 11 tRNA(Thr) + 2 tRNA(Trp) + 19 tRNA(Val) + 21 tRNA(Asp) + 20 tRNA (Glu) + PAS_chr4_0418_peptide  (cytoplasm)

16079. r_PAS_chr4_0419_peptide_translation
   3278 H2O + 1639 ATP + 1639 GTP + 10 L-Tyrosyl-tRNA(Tyr) + 57 L-Alanyl-tRNA(Ala) + 47 L-Arginyl-tRNA(Arg) + 28 L-Asparaginyl-tRNA(Asn) + 7 L-Cysteinyl-tRNA(Cys) + 18 L-Glutaminyl-tRNA(Gln) + 51 Glycyl-tRNA(Gly) + 9 L-Histidyl-tRNA(His) + 64 L-Isoleucyl-tRNA(Ile) + 78 L-Leucyl-tRNA(Leu) + 71 L-Lysine-tRNA (Lys) + 22 L-Methionyl-tRNA (Met) + 23 L-Phenylalanyl-tRNA(Phe) + 43 L-Prolyl-tRNA(Pro) + 61 L-Seryl-tRNA(Ser) + 48 L-Threonyl-tRNA(Thr) + 5 L-Tryptophanyl-tRNA(Trp) + 41 L-Valyl-tRNA(Val) + 57 L-Aspartyl-tRNA(Asp) + 79 L-Glutamyl-tRNA(Glu) -> 3278 H+ + 3278 Phosphate + 1639 ADP + 1639 GDP + 10 tRNA(Tyr) + 57 tRNA(Ala) + 47 tRNA(Arg) + 28 tRNA(Asn) + 7 tRNA(Cys) + 18 tRNA(Gln) + 51 tRNA(Gly) + 9 tRNA(His) + 64 tRNA(Ile) + 78 tRNA(Leu) + 71 tRNA(Lys) + 22 tRNA(Met) + 23 tRNA(Phe) + 43 tRNA(Pro) + 61 tRNA(Ser) + 48 tRNA(Thr) + 5 tRNA(Trp) + 41 tRNA(Val) + 57 tRNA(Asp) + 79 tRNA (Glu) + PAS_chr4_0419_peptide  (cytoplasm)

16080. r_PAS_chr4_0422_peptide_translation
   326 H2O + 163 ATP + 163 GTP + 4 L-Tyrosyl-tRNA(Tyr) + 3 L-Alanyl-tRNA(Ala) + 2 L-Arginyl-tRNA(Arg) + 4 L-Asparaginyl-tRNA(Asn) + 4 L-Cysteinyl-tRNA(Cys) + 5 L-Glutaminyl-tRNA(Gln) + 4 Glycyl-tRNA(Gly) + 2 L-Histidyl-tRNA(His) + 3 L-Isoleucyl-tRNA(Ile) + 4 L-Leucyl-tRNA(Leu) + 8 L-Lysine-tRNA (Lys) + 2 L-Methionyl-tRNA (Met) + 5 L-Phenylalanyl-tRNA(Phe) + 4 L-Prolyl-tRNA(Pro) + 4 L-Seryl-tRNA(Ser) + 4 L-Threonyl-tRNA(Thr) + 3 L-Tryptophanyl-tRNA(Trp) + 5 L-Valyl-tRNA(Val) + 4 L-Aspartyl-tRNA(Asp) + 7 L-Glutamyl-tRNA(Glu) -> 326 H+ + 326 Phosphate + 163 ADP + 163 GDP + 4 tRNA(Tyr) + 3 tRNA(Ala) + 2 tRNA(Arg) + 4 tRNA(Asn) + 4 tRNA(Cys) + 5 tRNA(Gln) + 4 tRNA(Gly) + 2 tRNA(His) + 3 tRNA(Ile) + 4 tRNA(Leu) + 8 tRNA(Lys) + 2 tRNA(Met) + 5 tRNA(Phe) + 4 tRNA(Pro) + 4 tRNA(Ser) + 4 tRNA(Thr) + 3 tRNA(Trp) + 5 tRNA(Val) + 4 tRNA(Asp) + 7 tRNA (Glu) + PAS_chr4_0422_peptide  (cytoplasm)

16081. r_PAS_chr4_0433_peptide_translation
   1202 H2O + 601 ATP + 601 GTP + 17 L-Tyrosyl-tRNA(Tyr) + 23 L-Alanyl-tRNA(Ala) + 6 L-Arginyl-tRNA(Arg) + 7 L-Asparaginyl-tRNA(Asn) + L-Cysteinyl-tRNA(Cys) + 13 L-Glutaminyl-tRNA(Gln) + 19 Glycyl-tRNA(Gly) + 4 L-Histidyl-tRNA(His) + 20 L-Isoleucyl-tRNA(Ile) + 33 L-Leucyl-tRNA(Leu) + 31 L-Lysine-tRNA (Lys) + 2 L-Methionyl-tRNA (Met) + 9 L-Phenylalanyl-tRNA(Phe) + 12 L-Prolyl-tRNA(Pro) + 16 L-Seryl-tRNA(Ser) + 20 L-Threonyl-tRNA(Thr) + 5 L-Tryptophanyl-tRNA(Trp) + 20 L-Valyl-tRNA(Val) + 14 L-Aspartyl-tRNA(Asp) + 28 L-Glutamyl-tRNA(Glu) -> 1202 H+ + 1202 Phosphate + 601 ADP + 601 GDP + 17 tRNA(Tyr) + 23 tRNA(Ala) + 6 tRNA(Arg) + 7 tRNA(Asn) + tRNA(Cys) + 13 tRNA(Gln) + 19 tRNA(Gly) + 4 tRNA(His) + 20 tRNA(Ile) + 33 tRNA(Leu) + 31 tRNA(Lys) + 2 tRNA(Met) + 9 tRNA(Phe) + 12 tRNA(Pro) + 16 tRNA(Ser) + 20 tRNA(Thr) + 5 tRNA(Trp) + 20 tRNA(Val) + 14 tRNA(Asp) + 28 tRNA (Glu) + PAS_chr4_0433_peptide  (cytoplasm)

16082. r_PAS_chr4_0437_peptide_translation
   1202 H2O + 601 ATP + 601 GTP + 12 L-Tyrosyl-tRNA(Tyr) + 21 L-Alanyl-tRNA(Ala) + 7 L-Arginyl-tRNA(Arg) + 20 L-Asparaginyl-tRNA(Asn) + 5 L-Cysteinyl-tRNA(Cys) + 12 L-Glutaminyl-tRNA(Gln) + 11 Glycyl-tRNA(Gly) + 8 L-Histidyl-tRNA(His) + 18 L-Isoleucyl-tRNA(Ile) + 21 L-Leucyl-tRNA(Leu) + 22 L-Lysine-tRNA (Lys) + 6 L-Methionyl-tRNA (Met) + 20 L-Phenylalanyl-tRNA(Phe) + 11 L-Prolyl-tRNA(Pro) + 23 L-Seryl-tRNA(Ser) + 20 L-Threonyl-tRNA(Thr) + 5 L-Tryptophanyl-tRNA(Trp) + 18 L-Valyl-tRNA(Val) + 21 L-Aspartyl-tRNA(Asp) + 19 L-Glutamyl-tRNA(Glu) -> 1202 H+ + 1202 Phosphate + 601 ADP + 601 GDP + 12 tRNA(Tyr) + 21 tRNA(Ala) + 7 tRNA(Arg) + 20 tRNA(Asn) + 5 tRNA(Cys) + 12 tRNA(Gln) + 11 tRNA(Gly) + 8 tRNA(His) + 18 tRNA(Ile) + 21 tRNA(Leu) + 22 tRNA(Lys) + 6 tRNA(Met) + 20 tRNA(Phe) + 11 tRNA(Pro) + 23 tRNA(Ser) + 20 tRNA(Thr) + 5 tRNA(Trp) + 18 tRNA(Val) + 21 tRNA(Asp) + 19 tRNA (Glu) + PAS_chr4_0437_peptide  (cytoplasm)

16083. r_PAS_chr4_0439_peptide_translation
   2742 H2O + 1371 ATP + 1371 GTP + 36 L-Tyrosyl-tRNA(Tyr) + 58 L-Alanyl-tRNA(Ala) + 15 L-Arginyl-tRNA(Arg) + 24 L-Asparaginyl-tRNA(Asn) + 12 L-Cysteinyl-tRNA(Cys) + 16 L-Glutaminyl-tRNA(Gln) + 54 Glycyl-tRNA(Gly) + 12 L-Histidyl-tRNA(His) + 53 L-Isoleucyl-tRNA(Ile) + 71 L-Leucyl-tRNA(Leu) + 30 L-Lysine-tRNA (Lys) + 25 L-Methionyl-tRNA (Met) + 32 L-Phenylalanyl-tRNA(Phe) + 21 L-Prolyl-tRNA(Pro) + 59 L-Seryl-tRNA(Ser) + 44 L-Threonyl-tRNA(Thr) + 16 L-Tryptophanyl-tRNA(Trp) + 61 L-Valyl-tRNA(Val) + 16 L-Aspartyl-tRNA(Asp) + 30 L-Glutamyl-tRNA(Glu) -> 2742 H+ + 2742 Phosphate + 1371 ADP + 1371 GDP + 36 tRNA(Tyr) + 58 tRNA(Ala) + 15 tRNA(Arg) + 24 tRNA(Asn) + 12 tRNA(Cys) + 16 tRNA(Gln) + 54 tRNA(Gly) + 12 tRNA(His) + 53 tRNA(Ile) + 71 tRNA(Leu) + 30 tRNA(Lys) + 25 tRNA(Met) + 32 tRNA(Phe) + 21 tRNA(Pro) + 59 tRNA(Ser) + 44 tRNA(Thr) + 16 tRNA(Trp) + 61 tRNA(Val) + 16 tRNA(Asp) + 30 tRNA (Glu) + PAS_chr4_0439_peptide  (cytoplasm)

16084. r_PAS_chr4_0449_peptide_translation
   2034 H2O + 1017 ATP + 1017 GTP + 15 L-Tyrosyl-tRNA(Tyr) + 35 L-Alanyl-tRNA(Ala) + 24 L-Arginyl-tRNA(Arg) + 18 L-Asparaginyl-tRNA(Asn) + 6 L-Cysteinyl-tRNA(Cys) + 25 L-Glutaminyl-tRNA(Gln) + 32 Glycyl-tRNA(Gly) + 11 L-Histidyl-tRNA(His) + 33 L-Isoleucyl-tRNA(Ile) + 65 L-Leucyl-tRNA(Leu) + 36 L-Lysine-tRNA (Lys) + 13 L-Methionyl-tRNA (Met) + 30 L-Phenylalanyl-tRNA(Phe) + 23 L-Prolyl-tRNA(Pro) + 45 L-Seryl-tRNA(Ser) + 34 L-Threonyl-tRNA(Thr) + 7 L-Tryptophanyl-tRNA(Trp) + 30 L-Valyl-tRNA(Val) + 10 L-Aspartyl-tRNA(Asp) + 16 L-Glutamyl-tRNA(Glu) -> 2034 H+ + 2034 Phosphate + 1017 ADP + 1017 GDP + 15 tRNA(Tyr) + 35 tRNA(Ala) + 24 tRNA(Arg) + 18 tRNA(Asn) + 6 tRNA(Cys) + 25 tRNA(Gln) + 32 tRNA(Gly) + 11 tRNA(His) + 33 tRNA(Ile) + 65 tRNA(Leu) + 36 tRNA(Lys) + 13 tRNA(Met) + 30 tRNA(Phe) + 23 tRNA(Pro) + 45 tRNA(Ser) + 34 tRNA(Thr) + 7 tRNA(Trp) + 30 tRNA(Val) + 10 tRNA(Asp) + 16 tRNA (Glu) + PAS_chr4_0449_peptide  (cytoplasm)

16085. r_PAS_chr4_0450_peptide_translation
   2582 H2O + 1291 ATP + 1291 GTP + 19 L-Tyrosyl-tRNA(Tyr) + 30 L-Alanyl-tRNA(Ala) + 38 L-Arginyl-tRNA(Arg) + 35 L-Asparaginyl-tRNA(Asn) + 10 L-Cysteinyl-tRNA(Cys) + 17 L-Glutaminyl-tRNA(Gln) + 31 Glycyl-tRNA(Gly) + 12 L-Histidyl-tRNA(His) + 37 L-Isoleucyl-tRNA(Ile) + 58 L-Leucyl-tRNA(Leu) + 69 L-Lysine-tRNA (Lys) + 12 L-Methionyl-tRNA (Met) + 30 L-Phenylalanyl-tRNA(Phe) + 25 L-Prolyl-tRNA(Pro) + 39 L-Seryl-tRNA(Ser) + 25 L-Threonyl-tRNA(Thr) + 7 L-Tryptophanyl-tRNA(Trp) + 41 L-Valyl-tRNA(Val) + 44 L-Aspartyl-tRNA(Asp) + 66 L-Glutamyl-tRNA(Glu) -> 2582 H+ + 2582 Phosphate + 1291 ADP + 1291 GDP + 19 tRNA(Tyr) + 30 tRNA(Ala) + 38 tRNA(Arg) + 35 tRNA(Asn) + 10 tRNA(Cys) + 17 tRNA(Gln) + 31 tRNA(Gly) + 12 tRNA(His) + 37 tRNA(Ile) + 58 tRNA(Leu) + 69 tRNA(Lys) + 12 tRNA(Met) + 30 tRNA(Phe) + 25 tRNA(Pro) + 39 tRNA(Ser) + 25 tRNA(Thr) + 7 tRNA(Trp) + 41 tRNA(Val) + 44 tRNA(Asp) + 66 tRNA (Glu) + PAS_chr4_0450_peptide  (cytoplasm)

16086. r_PAS_chr4_0451_peptide_translation
   2614 H2O + 1307 ATP + 1307 GTP + 22 L-Tyrosyl-tRNA(Tyr) + 37 L-Alanyl-tRNA(Ala) + 29 L-Arginyl-tRNA(Arg) + 21 L-Asparaginyl-tRNA(Asn) + 10 L-Cysteinyl-tRNA(Cys) + 19 L-Glutaminyl-tRNA(Gln) + 31 Glycyl-tRNA(Gly) + 12 L-Histidyl-tRNA(His) + 28 L-Isoleucyl-tRNA(Ile) + 60 L-Leucyl-tRNA(Leu) + 67 L-Lysine-tRNA (Lys) + 9 L-Methionyl-tRNA (Met) + 29 L-Phenylalanyl-tRNA(Phe) + 27 L-Prolyl-tRNA(Pro) + 54 L-Seryl-tRNA(Ser) + 34 L-Threonyl-tRNA(Thr) + 9 L-Tryptophanyl-tRNA(Trp) + 51 L-Valyl-tRNA(Val) + 35 L-Aspartyl-tRNA(Asp) + 69 L-Glutamyl-tRNA(Glu) -> 2614 H+ + 2614 Phosphate + 1307 ADP + 1307 GDP + 22 tRNA(Tyr) + 37 tRNA(Ala) + 29 tRNA(Arg) + 21 tRNA(Asn) + 10 tRNA(Cys) + 19 tRNA(Gln) + 31 tRNA(Gly) + 12 tRNA(His) + 28 tRNA(Ile) + 60 tRNA(Leu) + 67 tRNA(Lys) + 9 tRNA(Met) + 29 tRNA(Phe) + 27 tRNA(Pro) + 54 tRNA(Ser) + 34 tRNA(Thr) + 9 tRNA(Trp) + 51 tRNA(Val) + 35 tRNA(Asp) + 69 tRNA (Glu) + PAS_chr4_0451_peptide  (cytoplasm)

16087. r_PAS_chr4_0465_peptide_translation
   1962 H2O + 981 ATP + 981 GTP + 27 L-Tyrosyl-tRNA(Tyr) + 27 L-Alanyl-tRNA(Ala) + 22 L-Arginyl-tRNA(Arg) + 21 L-Asparaginyl-tRNA(Asn) + 5 L-Cysteinyl-tRNA(Cys) + 20 L-Glutaminyl-tRNA(Gln) + 37 Glycyl-tRNA(Gly) + 10 L-Histidyl-tRNA(His) + 26 L-Isoleucyl-tRNA(Ile) + 49 L-Leucyl-tRNA(Leu) + 34 L-Lysine-tRNA (Lys) + 10 L-Methionyl-tRNA (Met) + 32 L-Phenylalanyl-tRNA(Phe) + 14 L-Prolyl-tRNA(Pro) + 33 L-Seryl-tRNA(Ser) + 27 L-Threonyl-tRNA(Thr) + 12 L-Tryptophanyl-tRNA(Trp) + 26 L-Valyl-tRNA(Val) + 33 L-Aspartyl-tRNA(Asp) + 25 L-Glutamyl-tRNA(Glu) -> 1962 H+ + 1962 Phosphate + 981 ADP + 981 GDP + 27 tRNA(Tyr) + 27 tRNA(Ala) + 22 tRNA(Arg) + 21 tRNA(Asn) + 5 tRNA(Cys) + 20 tRNA(Gln) + 37 tRNA(Gly) + 10 tRNA(His) + 26 tRNA(Ile) + 49 tRNA(Leu) + 34 tRNA(Lys) + 10 tRNA(Met) + 32 tRNA(Phe) + 14 tRNA(Pro) + 33 tRNA(Ser) + 27 tRNA(Thr) + 12 tRNA(Trp) + 26 tRNA(Val) + 33 tRNA(Asp) + 25 tRNA (Glu) + PAS_chr4_0465_peptide  (cytoplasm)

16088. r_PAS_chr4_0470_peptide_translation
   2082 H2O + 1041 ATP + 1041 GTP + 10 L-Tyrosyl-tRNA(Tyr) + 45 L-Alanyl-tRNA(Ala) + 15 L-Arginyl-tRNA(Arg) + 25 L-Asparaginyl-tRNA(Asn) + 7 L-Cysteinyl-tRNA(Cys) + 21 L-Glutaminyl-tRNA(Gln) + 37 Glycyl-tRNA(Gly) + 8 L-Histidyl-tRNA(His) + 37 L-Isoleucyl-tRNA(Ile) + 36 L-Leucyl-tRNA(Leu) + 37 L-Lysine-tRNA (Lys) + 9 L-Methionyl-tRNA (Met) + 26 L-Phenylalanyl-tRNA(Phe) + 32 L-Prolyl-tRNA(Pro) + 36 L-Seryl-tRNA(Ser) + 35 L-Threonyl-tRNA(Thr) + 5 L-Tryptophanyl-tRNA(Trp) + 46 L-Valyl-tRNA(Val) + 22 L-Aspartyl-tRNA(Asp) + 31 L-Glutamyl-tRNA(Glu) -> 2082 H+ + 2082 Phosphate + 1041 ADP + 1041 GDP + 10 tRNA(Tyr) + 45 tRNA(Ala) + 15 tRNA(Arg) + 25 tRNA(Asn) + 7 tRNA(Cys) + 21 tRNA(Gln) + 37 tRNA(Gly) + 8 tRNA(His) + 37 tRNA(Ile) + 36 tRNA(Leu) + 37 tRNA(Lys) + 9 tRNA(Met) + 26 tRNA(Phe) + 32 tRNA(Pro) + 36 tRNA(Ser) + 35 tRNA(Thr) + 5 tRNA(Trp) + 46 tRNA(Val) + 22 tRNA(Asp) + 31 tRNA (Glu) + PAS_chr4_0470_peptide  (cytoplasm)

16089. r_PAS_chr4_0471_peptide_translation
   2018 H2O + 1009 ATP + 1009 GTP + 17 L-Tyrosyl-tRNA(Tyr) + 16 L-Alanyl-tRNA(Ala) + 22 L-Arginyl-tRNA(Arg) + 18 L-Asparaginyl-tRNA(Asn) + 8 L-Cysteinyl-tRNA(Cys) + 14 L-Glutaminyl-tRNA(Gln) + 30 Glycyl-tRNA(Gly) + 11 L-Histidyl-tRNA(His) + 34 L-Isoleucyl-tRNA(Ile) + 49 L-Leucyl-tRNA(Leu) + 31 L-Lysine-tRNA (Lys) + 12 L-Methionyl-tRNA (Met) + 24 L-Phenylalanyl-tRNA(Phe) + 28 L-Prolyl-tRNA(Pro) + 46 L-Seryl-tRNA(Ser) + 34 L-Threonyl-tRNA(Thr) + 8 L-Tryptophanyl-tRNA(Trp) + 38 L-Valyl-tRNA(Val) + 44 L-Aspartyl-tRNA(Asp) + 20 L-Glutamyl-tRNA(Glu) -> 2018 H+ + 2018 Phosphate + 1009 ADP + 1009 GDP + 17 tRNA(Tyr) + 16 tRNA(Ala) + 22 tRNA(Arg) + 18 tRNA(Asn) + 8 tRNA(Cys) + 14 tRNA(Gln) + 30 tRNA(Gly) + 11 tRNA(His) + 34 tRNA(Ile) + 49 tRNA(Leu) + 31 tRNA(Lys) + 12 tRNA(Met) + 24 tRNA(Phe) + 28 tRNA(Pro) + 46 tRNA(Ser) + 34 tRNA(Thr) + 8 tRNA(Trp) + 38 tRNA(Val) + 44 tRNA(Asp) + 20 tRNA (Glu) + PAS_chr4_0471_peptide  (cytoplasm)

16090. r_PAS_chr4_0477_peptide_translation
   970 H2O + 485 ATP + 485 GTP + 7 L-Tyrosyl-tRNA(Tyr) + 15 L-Alanyl-tRNA(Ala) + 11 L-Arginyl-tRNA(Arg) + 14 L-Asparaginyl-tRNA(Asn) + 2 L-Cysteinyl-tRNA(Cys) + 7 L-Glutaminyl-tRNA(Gln) + 16 Glycyl-tRNA(Gly) + 5 L-Histidyl-tRNA(His) + 21 L-Isoleucyl-tRNA(Ile) + 27 L-Leucyl-tRNA(Leu) + 21 L-Lysine-tRNA (Lys) + 9 L-Methionyl-tRNA (Met) + 7 L-Phenylalanyl-tRNA(Phe) + 9 L-Prolyl-tRNA(Pro) + 17 L-Seryl-tRNA(Ser) + 9 L-Threonyl-tRNA(Thr) + 4 L-Tryptophanyl-tRNA(Trp) + 14 L-Valyl-tRNA(Val) + 12 L-Aspartyl-tRNA(Asp) + 15 L-Glutamyl-tRNA(Glu) -> 970 H+ + 970 Phosphate + 485 ADP + 485 GDP + 7 tRNA(Tyr) + 15 tRNA(Ala) + 11 tRNA(Arg) + 14 tRNA(Asn) + 2 tRNA(Cys) + 7 tRNA(Gln) + 16 tRNA(Gly) + 5 tRNA(His) + 21 tRNA(Ile) + 27 tRNA(Leu) + 21 tRNA(Lys) + 9 tRNA(Met) + 7 tRNA(Phe) + 9 tRNA(Pro) + 17 tRNA(Ser) + 9 tRNA(Thr) + 4 tRNA(Trp) + 14 tRNA(Val) + 12 tRNA(Asp) + 15 tRNA (Glu) + PAS_chr4_0477_peptide  (cytoplasm)

16091. r_PAS_chr4_0478_peptide_translation
   3874 H2O + 1937 ATP + 1937 GTP + 34 L-Tyrosyl-tRNA(Tyr) + 22 L-Alanyl-tRNA(Ala) + 40 L-Arginyl-tRNA(Arg) + 74 L-Asparaginyl-tRNA(Asn) + 11 L-Cysteinyl-tRNA(Cys) + 41 L-Glutaminyl-tRNA(Gln) + 31 Glycyl-tRNA(Gly) + 21 L-Histidyl-tRNA(His) + 77 L-Isoleucyl-tRNA(Ile) + 115 L-Leucyl-tRNA(Leu) + 77 L-Lysine-tRNA (Lys) + 21 L-Methionyl-tRNA (Met) + 55 L-Phenylalanyl-tRNA(Phe) + 40 L-Prolyl-tRNA(Pro) + 78 L-Seryl-tRNA(Ser) + 45 L-Threonyl-tRNA(Thr) + 7 L-Tryptophanyl-tRNA(Trp) + 50 L-Valyl-tRNA(Val) + 60 L-Aspartyl-tRNA(Asp) + 69 L-Glutamyl-tRNA(Glu) -> 3874 H+ + 3874 Phosphate + 1937 ADP + 1937 GDP + 34 tRNA(Tyr) + 22 tRNA(Ala) + 40 tRNA(Arg) + 74 tRNA(Asn) + 11 tRNA(Cys) + 41 tRNA(Gln) + 31 tRNA(Gly) + 21 tRNA(His) + 77 tRNA(Ile) + 115 tRNA(Leu) + 77 tRNA(Lys) + 21 tRNA(Met) + 55 tRNA(Phe) + 40 tRNA(Pro) + 78 tRNA(Ser) + 45 tRNA(Thr) + 7 tRNA(Trp) + 50 tRNA(Val) + 60 tRNA(Asp) + 69 tRNA (Glu) + PAS_chr4_0478_peptide  (cytoplasm)

16092. r_PAS_chr4_0488_peptide_translation
   1142 H2O + 571 ATP + 571 GTP + 17 L-Tyrosyl-tRNA(Tyr) + 21 L-Alanyl-tRNA(Ala) + 6 L-Arginyl-tRNA(Arg) + 12 L-Asparaginyl-tRNA(Asn) + 6 L-Cysteinyl-tRNA(Cys) + 11 L-Glutaminyl-tRNA(Gln) + 28 Glycyl-tRNA(Gly) + 3 L-Histidyl-tRNA(His) + 20 L-Isoleucyl-tRNA(Ile) + 30 L-Leucyl-tRNA(Leu) + 21 L-Lysine-tRNA (Lys) + 7 L-Methionyl-tRNA (Met) + 14 L-Phenylalanyl-tRNA(Phe) + 14 L-Prolyl-tRNA(Pro) + 19 L-Seryl-tRNA(Ser) + 20 L-Threonyl-tRNA(Thr) + 4 L-Tryptophanyl-tRNA(Trp) + 15 L-Valyl-tRNA(Val) + 10 L-Aspartyl-tRNA(Asp) + 7 L-Glutamyl-tRNA(Glu) -> 1142 H+ + 1142 Phosphate + 571 ADP + 571 GDP + 17 tRNA(Tyr) + 21 tRNA(Ala) + 6 tRNA(Arg) + 12 tRNA(Asn) + 6 tRNA(Cys) + 11 tRNA(Gln) + 28 tRNA(Gly) + 3 tRNA(His) + 20 tRNA(Ile) + 30 tRNA(Leu) + 21 tRNA(Lys) + 7 tRNA(Met) + 14 tRNA(Phe) + 14 tRNA(Pro) + 19 tRNA(Ser) + 20 tRNA(Thr) + 4 tRNA(Trp) + 15 tRNA(Val) + 10 tRNA(Asp) + 7 tRNA (Glu) + PAS_chr4_0488_peptide  (cytoplasm)

16093. r_PAS_chr4_0508_peptide_translation
   2602 H2O + 1301 ATP + 1301 GTP + 37 L-Tyrosyl-tRNA(Tyr) + 40 L-Alanyl-tRNA(Ala) + 24 L-Arginyl-tRNA(Arg) + 47 L-Asparaginyl-tRNA(Asn) + 6 L-Cysteinyl-tRNA(Cys) + 25 L-Glutaminyl-tRNA(Gln) + 44 Glycyl-tRNA(Gly) + 20 L-Histidyl-tRNA(His) + 34 L-Isoleucyl-tRNA(Ile) + 46 L-Leucyl-tRNA(Leu) + 13 L-Lysine-tRNA (Lys) + 16 L-Methionyl-tRNA (Met) + 27 L-Phenylalanyl-tRNA(Phe) + 41 L-Prolyl-tRNA(Pro) + 63 L-Seryl-tRNA(Ser) + 44 L-Threonyl-tRNA(Thr) + 15 L-Tryptophanyl-tRNA(Trp) + 26 L-Valyl-tRNA(Val) + 48 L-Aspartyl-tRNA(Asp) + 34 L-Glutamyl-tRNA(Glu) -> 2602 H+ + 2602 Phosphate + 1301 ADP + 1301 GDP + 37 tRNA(Tyr) + 40 tRNA(Ala) + 24 tRNA(Arg) + 47 tRNA(Asn) + 6 tRNA(Cys) + 25 tRNA(Gln) + 44 tRNA(Gly) + 20 tRNA(His) + 34 tRNA(Ile) + 46 tRNA(Leu) + 13 tRNA(Lys) + 16 tRNA(Met) + 27 tRNA(Phe) + 41 tRNA(Pro) + 63 tRNA(Ser) + 44 tRNA(Thr) + 15 tRNA(Trp) + 26 tRNA(Val) + 48 tRNA(Asp) + 34 tRNA (Glu) + PAS_chr4_0508_peptide  (cytoplasm)

16094. r_PAS_chr4_0511_peptide_translation
   1758 H2O + 879 ATP + 879 GTP + 10 L-Tyrosyl-tRNA(Tyr) + 48 L-Alanyl-tRNA(Ala) + 17 L-Arginyl-tRNA(Arg) + 25 L-Asparaginyl-tRNA(Asn) + 6 L-Cysteinyl-tRNA(Cys) + 15 L-Glutaminyl-tRNA(Gln) + 50 Glycyl-tRNA(Gly) + 9 L-Histidyl-tRNA(His) + 27 L-Isoleucyl-tRNA(Ile) + 35 L-Leucyl-tRNA(Leu) + 19 L-Lysine-tRNA (Lys) + 9 L-Methionyl-tRNA (Met) + 21 L-Phenylalanyl-tRNA(Phe) + 19 L-Prolyl-tRNA(Pro) + 37 L-Seryl-tRNA(Ser) + 22 L-Threonyl-tRNA(Thr) + 4 L-Tryptophanyl-tRNA(Trp) + 23 L-Valyl-tRNA(Val) + 22 L-Aspartyl-tRNA(Asp) + 21 L-Glutamyl-tRNA(Glu) -> 1758 H+ + 1758 Phosphate + 879 ADP + 879 GDP + 10 tRNA(Tyr) + 48 tRNA(Ala) + 17 tRNA(Arg) + 25 tRNA(Asn) + 6 tRNA(Cys) + 15 tRNA(Gln) + 50 tRNA(Gly) + 9 tRNA(His) + 27 tRNA(Ile) + 35 tRNA(Leu) + 19 tRNA(Lys) + 9 tRNA(Met) + 21 tRNA(Phe) + 19 tRNA(Pro) + 37 tRNA(Ser) + 22 tRNA(Thr) + 4 tRNA(Trp) + 23 tRNA(Val) + 22 tRNA(Asp) + 21 tRNA (Glu) + PAS_chr4_0511_peptide  (cytoplasm)

16095. r_PAS_chr4_0514_peptide_translation
   2082 H2O + 1041 ATP + 1041 GTP + 22 L-Tyrosyl-tRNA(Tyr) + 52 L-Alanyl-tRNA(Ala) + 15 L-Arginyl-tRNA(Arg) + 22 L-Asparaginyl-tRNA(Asn) + 13 L-Cysteinyl-tRNA(Cys) + 9 L-Glutaminyl-tRNA(Gln) + 50 Glycyl-tRNA(Gly) + 6 L-Histidyl-tRNA(His) + 35 L-Isoleucyl-tRNA(Ile) + 42 L-Leucyl-tRNA(Leu) + 17 L-Lysine-tRNA (Lys) + 20 L-Methionyl-tRNA (Met) + 45 L-Phenylalanyl-tRNA(Phe) + 14 L-Prolyl-tRNA(Pro) + 34 L-Seryl-tRNA(Ser) + 32 L-Threonyl-tRNA(Thr) + 15 L-Tryptophanyl-tRNA(Trp) + 41 L-Valyl-tRNA(Val) + 17 L-Aspartyl-tRNA(Asp) + 19 L-Glutamyl-tRNA(Glu) -> 2082 H+ + 2082 Phosphate + 1041 ADP + 1041 GDP + 22 tRNA(Tyr) + 52 tRNA(Ala) + 15 tRNA(Arg) + 22 tRNA(Asn) + 13 tRNA(Cys) + 9 tRNA(Gln) + 50 tRNA(Gly) + 6 tRNA(His) + 35 tRNA(Ile) + 42 tRNA(Leu) + 17 tRNA(Lys) + 20 tRNA(Met) + 45 tRNA(Phe) + 14 tRNA(Pro) + 34 tRNA(Ser) + 32 tRNA(Thr) + 15 tRNA(Trp) + 41 tRNA(Val) + 17 tRNA(Asp) + 19 tRNA (Glu) + PAS_chr4_0514_peptide  (cytoplasm)

16096. r_PAS_chr4_0522_peptide_translation
   1622 H2O + 811 ATP + 811 GTP + 17 L-Tyrosyl-tRNA(Tyr) + 31 L-Alanyl-tRNA(Ala) + 11 L-Arginyl-tRNA(Arg) + 19 L-Asparaginyl-tRNA(Asn) + 3 L-Cysteinyl-tRNA(Cys) + 17 L-Glutaminyl-tRNA(Gln) + 23 Glycyl-tRNA(Gly) + 7 L-Histidyl-tRNA(His) + 19 L-Isoleucyl-tRNA(Ile) + 40 L-Leucyl-tRNA(Leu) + 42 L-Lysine-tRNA (Lys) + 9 L-Methionyl-tRNA (Met) + 15 L-Phenylalanyl-tRNA(Phe) + 27 L-Prolyl-tRNA(Pro) + 22 L-Seryl-tRNA(Ser) + 17 L-Threonyl-tRNA(Thr) + L-Tryptophanyl-tRNA(Trp) + 31 L-Valyl-tRNA(Val) + 20 L-Aspartyl-tRNA(Asp) + 34 L-Glutamyl-tRNA(Glu) -> 1622 H+ + 1622 Phosphate + 811 ADP + 811 GDP + 17 tRNA(Tyr) + 31 tRNA(Ala) + 11 tRNA(Arg) + 19 tRNA(Asn) + 3 tRNA(Cys) + 17 tRNA(Gln) + 23 tRNA(Gly) + 7 tRNA(His) + 19 tRNA(Ile) + 40 tRNA(Leu) + 42 tRNA(Lys) + 9 tRNA(Met) + 15 tRNA(Phe) + 27 tRNA(Pro) + 22 tRNA(Ser) + 17 tRNA(Thr) + tRNA(Trp) + 31 tRNA(Val) + 20 tRNA(Asp) + 34 tRNA (Glu) + PAS_chr4_0522_peptide  (cytoplasm)

16097. r_PAS_chr4_0535_peptide_translation
   494 H2O + 247 ATP + 247 GTP + 6 L-Tyrosyl-tRNA(Tyr) + 5 L-Alanyl-tRNA(Ala) + 10 L-Arginyl-tRNA(Arg) + 8 L-Asparaginyl-tRNA(Asn) + L-Cysteinyl-tRNA(Cys) + 12 L-Glutaminyl-tRNA(Gln) + 3 Glycyl-tRNA(Gly) + 3 L-Histidyl-tRNA(His) + 4 L-Isoleucyl-tRNA(Ile) + 10 L-Leucyl-tRNA(Leu) + 10 L-Lysine-tRNA (Lys) + 6 L-Methionyl-tRNA (Met) + 9 L-Phenylalanyl-tRNA(Phe) + 3 L-Prolyl-tRNA(Pro) + 5 L-Seryl-tRNA(Ser) + 7 L-Threonyl-tRNA(Thr) + L-Tryptophanyl-tRNA(Trp) + 9 L-Valyl-tRNA(Val) + 5 L-Aspartyl-tRNA(Asp) + 6 L-Glutamyl-tRNA(Glu) -> 494 H+ + 494 Phosphate + 247 ADP + 247 GDP + 6 tRNA(Tyr) + 5 tRNA(Ala) + 10 tRNA(Arg) + 8 tRNA(Asn) + tRNA(Cys) + 12 tRNA(Gln) + 3 tRNA(Gly) + 3 tRNA(His) + 4 tRNA(Ile) + 10 tRNA(Leu) + 10 tRNA(Lys) + 6 tRNA(Met) + 9 tRNA(Phe) + 3 tRNA(Pro) + 5 tRNA(Ser) + 7 tRNA(Thr) + tRNA(Trp) + 9 tRNA(Val) + 5 tRNA(Asp) + 6 tRNA (Glu) + PAS_chr4_0535_peptide  (cytoplasm)

16098. r_PAS_chr4_0544_peptide_translation
   2114 H2O + 1057 ATP + 1057 GTP + 24 L-Tyrosyl-tRNA(Tyr) + 25 L-Alanyl-tRNA(Ala) + 19 L-Arginyl-tRNA(Arg) + 27 L-Asparaginyl-tRNA(Asn) + 4 L-Cysteinyl-tRNA(Cys) + 15 L-Glutaminyl-tRNA(Gln) + 30 Glycyl-tRNA(Gly) + 11 L-Histidyl-tRNA(His) + 47 L-Isoleucyl-tRNA(Ile) + 75 L-Leucyl-tRNA(Leu) + 26 L-Lysine-tRNA (Lys) + 9 L-Methionyl-tRNA (Met) + 43 L-Phenylalanyl-tRNA(Phe) + 19 L-Prolyl-tRNA(Pro) + 44 L-Seryl-tRNA(Ser) + 21 L-Threonyl-tRNA(Thr) + 10 L-Tryptophanyl-tRNA(Trp) + 39 L-Valyl-tRNA(Val) + 24 L-Aspartyl-tRNA(Asp) + 16 L-Glutamyl-tRNA(Glu) -> 2114 H+ + 2114 Phosphate + 1057 ADP + 1057 GDP + 24 tRNA(Tyr) + 25 tRNA(Ala) + 19 tRNA(Arg) + 27 tRNA(Asn) + 4 tRNA(Cys) + 15 tRNA(Gln) + 30 tRNA(Gly) + 11 tRNA(His) + 47 tRNA(Ile) + 75 tRNA(Leu) + 26 tRNA(Lys) + 9 tRNA(Met) + 43 tRNA(Phe) + 19 tRNA(Pro) + 44 tRNA(Ser) + 21 tRNA(Thr) + 10 tRNA(Trp) + 39 tRNA(Val) + 24 tRNA(Asp) + 16 tRNA (Glu) + PAS_chr4_0544_peptide  (cytoplasm)

16099. r_PAS_chr4_0550_peptide_translation
   1318 H2O + 659 ATP + 659 GTP + 9 L-Tyrosyl-tRNA(Tyr) + 23 L-Alanyl-tRNA(Ala) + 16 L-Arginyl-tRNA(Arg) + 18 L-Asparaginyl-tRNA(Asn) + 3 L-Cysteinyl-tRNA(Cys) + 4 L-Glutaminyl-tRNA(Gln) + 23 Glycyl-tRNA(Gly) + 5 L-Histidyl-tRNA(His) + 28 L-Isoleucyl-tRNA(Ile) + 34 L-Leucyl-tRNA(Leu) + 23 L-Lysine-tRNA (Lys) + 3 L-Methionyl-tRNA (Met) + 12 L-Phenylalanyl-tRNA(Phe) + 18 L-Prolyl-tRNA(Pro) + 25 L-Seryl-tRNA(Ser) + 15 L-Threonyl-tRNA(Thr) + 2 L-Tryptophanyl-tRNA(Trp) + 23 L-Valyl-tRNA(Val) + 18 L-Aspartyl-tRNA(Asp) + 27 L-Glutamyl-tRNA(Glu) -> 1318 H+ + 1318 Phosphate + 659 ADP + 659 GDP + 9 tRNA(Tyr) + 23 tRNA(Ala) + 16 tRNA(Arg) + 18 tRNA(Asn) + 3 tRNA(Cys) + 4 tRNA(Gln) + 23 tRNA(Gly) + 5 tRNA(His) + 28 tRNA(Ile) + 34 tRNA(Leu) + 23 tRNA(Lys) + 3 tRNA(Met) + 12 tRNA(Phe) + 18 tRNA(Pro) + 25 tRNA(Ser) + 15 tRNA(Thr) + 2 tRNA(Trp) + 23 tRNA(Val) + 18 tRNA(Asp) + 27 tRNA (Glu) + PAS_chr4_0550_peptide  (cytoplasm)

16100. r_PAS_chr4_0576_peptide_translation
   1438 H2O + 719 ATP + 719 GTP + 12 L-Tyrosyl-tRNA(Tyr) + 25 L-Alanyl-tRNA(Ala) + 11 L-Arginyl-tRNA(Arg) + 11 L-Asparaginyl-tRNA(Asn) + 12 L-Cysteinyl-tRNA(Cys) + 5 L-Glutaminyl-tRNA(Gln) + 40 Glycyl-tRNA(Gly) + 13 L-Histidyl-tRNA(His) + 22 L-Isoleucyl-tRNA(Ile) + 23 L-Leucyl-tRNA(Leu) + 28 L-Lysine-tRNA (Lys) + 7 L-Methionyl-tRNA (Met) + 16 L-Phenylalanyl-tRNA(Phe) + 17 L-Prolyl-tRNA(Pro) + 17 L-Seryl-tRNA(Ser) + 22 L-Threonyl-tRNA(Thr) + 9 L-Tryptophanyl-tRNA(Trp) + 24 L-Valyl-tRNA(Val) + 24 L-Aspartyl-tRNA(Asp) + 21 L-Glutamyl-tRNA(Glu) -> 1438 H+ + 1438 Phosphate + 719 ADP + 719 GDP + 12 tRNA(Tyr) + 25 tRNA(Ala) + 11 tRNA(Arg) + 11 tRNA(Asn) + 12 tRNA(Cys) + 5 tRNA(Gln) + 40 tRNA(Gly) + 13 tRNA(His) + 22 tRNA(Ile) + 23 tRNA(Leu) + 28 tRNA(Lys) + 7 tRNA(Met) + 16 tRNA(Phe) + 17 tRNA(Pro) + 17 tRNA(Ser) + 22 tRNA(Thr) + 9 tRNA(Trp) + 24 tRNA(Val) + 24 tRNA(Asp) + 21 tRNA (Glu) + PAS_chr4_0576_peptide  (cytoplasm)

16101. r_PAS_chr4_0578_peptide_translation
   1210 H2O + 605 ATP + 605 GTP + 3 L-Tyrosyl-tRNA(Tyr) + 14 L-Alanyl-tRNA(Ala) + 12 L-Arginyl-tRNA(Arg) + 19 L-Asparaginyl-tRNA(Asn) + 8 L-Cysteinyl-tRNA(Cys) + 11 L-Glutaminyl-tRNA(Gln) + 21 Glycyl-tRNA(Gly) + 8 L-Histidyl-tRNA(His) + 20 L-Isoleucyl-tRNA(Ile) + 26 L-Leucyl-tRNA(Leu) + 16 L-Lysine-tRNA (Lys) + 6 L-Methionyl-tRNA (Met) + 8 L-Phenylalanyl-tRNA(Phe) + 19 L-Prolyl-tRNA(Pro) + 25 L-Seryl-tRNA(Ser) + 15 L-Threonyl-tRNA(Thr) + 3 L-Tryptophanyl-tRNA(Trp) + 27 L-Valyl-tRNA(Val) + 19 L-Aspartyl-tRNA(Asp) + 22 L-Glutamyl-tRNA(Glu) -> 1210 H+ + 1210 Phosphate + 605 ADP + 605 GDP + 3 tRNA(Tyr) + 14 tRNA(Ala) + 12 tRNA(Arg) + 19 tRNA(Asn) + 8 tRNA(Cys) + 11 tRNA(Gln) + 21 tRNA(Gly) + 8 tRNA(His) + 20 tRNA(Ile) + 26 tRNA(Leu) + 16 tRNA(Lys) + 6 tRNA(Met) + 8 tRNA(Phe) + 19 tRNA(Pro) + 25 tRNA(Ser) + 15 tRNA(Thr) + 3 tRNA(Trp) + 27 tRNA(Val) + 19 tRNA(Asp) + 22 tRNA (Glu) + PAS_chr4_0578_peptide  (cytoplasm)

16102. r_PAS_chr4_0579_peptide_translation
   2286 H2O + 1143 ATP + 1143 GTP + 29 L-Tyrosyl-tRNA(Tyr) + 29 L-Alanyl-tRNA(Ala) + 33 L-Arginyl-tRNA(Arg) + 36 L-Asparaginyl-tRNA(Asn) + 4 L-Cysteinyl-tRNA(Cys) + 26 L-Glutaminyl-tRNA(Gln) + 39 Glycyl-tRNA(Gly) + 11 L-Histidyl-tRNA(His) + 45 L-Isoleucyl-tRNA(Ile) + 65 L-Leucyl-tRNA(Leu) + 20 L-Lysine-tRNA (Lys) + 9 L-Methionyl-tRNA (Met) + 26 L-Phenylalanyl-tRNA(Phe) + 23 L-Prolyl-tRNA(Pro) + 46 L-Seryl-tRNA(Ser) + 19 L-Threonyl-tRNA(Thr) + 10 L-Tryptophanyl-tRNA(Trp) + 29 L-Valyl-tRNA(Val) + 46 L-Aspartyl-tRNA(Asp) + 26 L-Glutamyl-tRNA(Glu) -> 2286 H+ + 2286 Phosphate + 1143 ADP + 1143 GDP + 29 tRNA(Tyr) + 29 tRNA(Ala) + 33 tRNA(Arg) + 36 tRNA(Asn) + 4 tRNA(Cys) + 26 tRNA(Gln) + 39 tRNA(Gly) + 11 tRNA(His) + 45 tRNA(Ile) + 65 tRNA(Leu) + 20 tRNA(Lys) + 9 tRNA(Met) + 26 tRNA(Phe) + 23 tRNA(Pro) + 46 tRNA(Ser) + 19 tRNA(Thr) + 10 tRNA(Trp) + 29 tRNA(Val) + 46 tRNA(Asp) + 26 tRNA (Glu) + PAS_chr4_0579_peptide  (cytoplasm)

16103. r_PAS_chr4_0580_peptide_translation
   1466 H2O + 733 ATP + 733 GTP + 7 L-Tyrosyl-tRNA(Tyr) + 29 L-Alanyl-tRNA(Ala) + 14 L-Arginyl-tRNA(Arg) + 15 L-Asparaginyl-tRNA(Asn) + L-Cysteinyl-tRNA(Cys) + 8 L-Glutaminyl-tRNA(Gln) + 30 Glycyl-tRNA(Gly) + 9 L-Histidyl-tRNA(His) + 28 L-Isoleucyl-tRNA(Ile) + 33 L-Leucyl-tRNA(Leu) + 29 L-Lysine-tRNA (Lys) + 9 L-Methionyl-tRNA (Met) + 13 L-Phenylalanyl-tRNA(Phe) + 15 L-Prolyl-tRNA(Pro) + 25 L-Seryl-tRNA(Ser) + 24 L-Threonyl-tRNA(Thr) + 2 L-Tryptophanyl-tRNA(Trp) + 32 L-Valyl-tRNA(Val) + 24 L-Aspartyl-tRNA(Asp) + 19 L-Glutamyl-tRNA(Glu) -> 1466 H+ + 1466 Phosphate + 733 ADP + 733 GDP + 7 tRNA(Tyr) + 29 tRNA(Ala) + 14 tRNA(Arg) + 15 tRNA(Asn) + tRNA(Cys) + 8 tRNA(Gln) + 30 tRNA(Gly) + 9 tRNA(His) + 28 tRNA(Ile) + 33 tRNA(Leu) + 29 tRNA(Lys) + 9 tRNA(Met) + 13 tRNA(Phe) + 15 tRNA(Pro) + 25 tRNA(Ser) + 24 tRNA(Thr) + 2 tRNA(Trp) + 32 tRNA(Val) + 24 tRNA(Asp) + 19 tRNA (Glu) + PAS_chr4_0580_peptide  (cytoplasm)

16104. r_PAS_chr4_0587_peptide_translation
   1994 H2O + 997 ATP + 997 GTP + 19 L-Tyrosyl-tRNA(Tyr) + 51 L-Alanyl-tRNA(Ala) + 25 L-Arginyl-tRNA(Arg) + 17 L-Asparaginyl-tRNA(Asn) + 2 L-Cysteinyl-tRNA(Cys) + 21 L-Glutaminyl-tRNA(Gln) + 35 Glycyl-tRNA(Gly) + 10 L-Histidyl-tRNA(His) + 28 L-Isoleucyl-tRNA(Ile) + 44 L-Leucyl-tRNA(Leu) + 36 L-Lysine-tRNA (Lys) + 11 L-Methionyl-tRNA (Met) + 19 L-Phenylalanyl-tRNA(Phe) + 24 L-Prolyl-tRNA(Pro) + 39 L-Seryl-tRNA(Ser) + 26 L-Threonyl-tRNA(Thr) + 3 L-Tryptophanyl-tRNA(Trp) + 33 L-Valyl-tRNA(Val) + 23 L-Aspartyl-tRNA(Asp) + 32 L-Glutamyl-tRNA(Glu) -> 1994 H+ + 1994 Phosphate + 997 ADP + 997 GDP + 19 tRNA(Tyr) + 51 tRNA(Ala) + 25 tRNA(Arg) + 17 tRNA(Asn) + 2 tRNA(Cys) + 21 tRNA(Gln) + 35 tRNA(Gly) + 10 tRNA(His) + 28 tRNA(Ile) + 44 tRNA(Leu) + 36 tRNA(Lys) + 11 tRNA(Met) + 19 tRNA(Phe) + 24 tRNA(Pro) + 39 tRNA(Ser) + 26 tRNA(Thr) + 3 tRNA(Trp) + 33 tRNA(Val) + 23 tRNA(Asp) + 32 tRNA (Glu) + PAS_chr4_0587_peptide  (cytoplasm)

16105. r_PAS_chr4_0592_peptide_translation
   1322 H2O + 661 ATP + 661 GTP + 13 L-Tyrosyl-tRNA(Tyr) + 38 L-Alanyl-tRNA(Ala) + 13 L-Arginyl-tRNA(Arg) + 16 L-Asparaginyl-tRNA(Asn) + 3 L-Cysteinyl-tRNA(Cys) + 10 L-Glutaminyl-tRNA(Gln) + 20 Glycyl-tRNA(Gly) + 8 L-Histidyl-tRNA(His) + 22 L-Isoleucyl-tRNA(Ile) + 26 L-Leucyl-tRNA(Leu) + 13 L-Lysine-tRNA (Lys) + 12 L-Methionyl-tRNA (Met) + 14 L-Phenylalanyl-tRNA(Phe) + 19 L-Prolyl-tRNA(Pro) + 31 L-Seryl-tRNA(Ser) + 25 L-Threonyl-tRNA(Thr) + 3 L-Tryptophanyl-tRNA(Trp) + 22 L-Valyl-tRNA(Val) + 10 L-Aspartyl-tRNA(Asp) + 12 L-Glutamyl-tRNA(Glu) -> 1322 H+ + 1322 Phosphate + 661 ADP + 661 GDP + 13 tRNA(Tyr) + 38 tRNA(Ala) + 13 tRNA(Arg) + 16 tRNA(Asn) + 3 tRNA(Cys) + 10 tRNA(Gln) + 20 tRNA(Gly) + 8 tRNA(His) + 22 tRNA(Ile) + 26 tRNA(Leu) + 13 tRNA(Lys) + 12 tRNA(Met) + 14 tRNA(Phe) + 19 tRNA(Pro) + 31 tRNA(Ser) + 25 tRNA(Thr) + 3 tRNA(Trp) + 22 tRNA(Val) + 10 tRNA(Asp) + 12 tRNA (Glu) + PAS_chr4_0592_peptide  (cytoplasm)

16106. r_PAS_chr4_0593_peptide_translation
   1390 H2O + 695 ATP + 695 GTP + 9 L-Tyrosyl-tRNA(Tyr) + 28 L-Alanyl-tRNA(Ala) + 18 L-Arginyl-tRNA(Arg) + 15 L-Asparaginyl-tRNA(Asn) + 6 L-Glutaminyl-tRNA(Gln) + 27 Glycyl-tRNA(Gly) + 11 L-Histidyl-tRNA(His) + 24 L-Isoleucyl-tRNA(Ile) + 35 L-Leucyl-tRNA(Leu) + 25 L-Lysine-tRNA (Lys) + 6 L-Methionyl-tRNA (Met) + 10 L-Phenylalanyl-tRNA(Phe) + 16 L-Prolyl-tRNA(Pro) + 16 L-Seryl-tRNA(Ser) + 20 L-Threonyl-tRNA(Thr) + 3 L-Tryptophanyl-tRNA(Trp) + 29 L-Valyl-tRNA(Val) + 25 L-Aspartyl-tRNA(Asp) + 24 L-Glutamyl-tRNA(Glu) -> 1390 H+ + 1390 Phosphate + 695 ADP + 695 GDP + 9 tRNA(Tyr) + 28 tRNA(Ala) + 18 tRNA(Arg) + 15 tRNA(Asn) + 6 tRNA(Gln) + 27 tRNA(Gly) + 11 tRNA(His) + 24 tRNA(Ile) + 35 tRNA(Leu) + 25 tRNA(Lys) + 6 tRNA(Met) + 10 tRNA(Phe) + 16 tRNA(Pro) + 16 tRNA(Ser) + 20 tRNA(Thr) + 3 tRNA(Trp) + 29 tRNA(Val) + 25 tRNA(Asp) + 24 tRNA (Glu) + PAS_chr4_0593_peptide  (cytoplasm)

16107. r_PAS_chr4_0598_peptide_translation
   2290 H2O + 1145 ATP + 1145 GTP + 24 L-Tyrosyl-tRNA(Tyr) + 33 L-Alanyl-tRNA(Ala) + 24 L-Arginyl-tRNA(Arg) + 19 L-Asparaginyl-tRNA(Asn) + 9 L-Cysteinyl-tRNA(Cys) + 14 L-Glutaminyl-tRNA(Gln) + 45 Glycyl-tRNA(Gly) + 18 L-Histidyl-tRNA(His) + 48 L-Isoleucyl-tRNA(Ile) + 55 L-Leucyl-tRNA(Leu) + 38 L-Lysine-tRNA (Lys) + 15 L-Methionyl-tRNA (Met) + 23 L-Phenylalanyl-tRNA(Phe) + 22 L-Prolyl-tRNA(Pro) + 45 L-Seryl-tRNA(Ser) + 25 L-Threonyl-tRNA(Thr) + 6 L-Tryptophanyl-tRNA(Trp) + 39 L-Valyl-tRNA(Val) + 34 L-Aspartyl-tRNA(Asp) + 36 L-Glutamyl-tRNA(Glu) -> 2290 H+ + 2290 Phosphate + 1145 ADP + 1145 GDP + 24 tRNA(Tyr) + 33 tRNA(Ala) + 24 tRNA(Arg) + 19 tRNA(Asn) + 9 tRNA(Cys) + 14 tRNA(Gln) + 45 tRNA(Gly) + 18 tRNA(His) + 48 tRNA(Ile) + 55 tRNA(Leu) + 38 tRNA(Lys) + 15 tRNA(Met) + 23 tRNA(Phe) + 22 tRNA(Pro) + 45 tRNA(Ser) + 25 tRNA(Thr) + 6 tRNA(Trp) + 39 tRNA(Val) + 34 tRNA(Asp) + 36 tRNA (Glu) + PAS_chr4_0598_peptide  (cytoplasm)

16108. r_PAS_chr4_0610_peptide_translation
   1314 H2O + 657 ATP + 657 GTP + 18 L-Tyrosyl-tRNA(Tyr) + 25 L-Alanyl-tRNA(Ala) + 5 L-Arginyl-tRNA(Arg) + 19 L-Asparaginyl-tRNA(Asn) + 2 L-Cysteinyl-tRNA(Cys) + 13 L-Glutaminyl-tRNA(Gln) + 18 Glycyl-tRNA(Gly) + 9 L-Histidyl-tRNA(His) + 32 L-Isoleucyl-tRNA(Ile) + 43 L-Leucyl-tRNA(Leu) + 22 L-Lysine-tRNA (Lys) + 7 L-Methionyl-tRNA (Met) + 19 L-Phenylalanyl-tRNA(Phe) + 9 L-Prolyl-tRNA(Pro) + 20 L-Seryl-tRNA(Ser) + 18 L-Threonyl-tRNA(Thr) + 4 L-Tryptophanyl-tRNA(Trp) + 19 L-Valyl-tRNA(Val) + 9 L-Aspartyl-tRNA(Asp) + 17 L-Glutamyl-tRNA(Glu) -> 1314 H+ + 1314 Phosphate + 657 ADP + 657 GDP + 18 tRNA(Tyr) + 25 tRNA(Ala) + 5 tRNA(Arg) + 19 tRNA(Asn) + 2 tRNA(Cys) + 13 tRNA(Gln) + 18 tRNA(Gly) + 9 tRNA(His) + 32 tRNA(Ile) + 43 tRNA(Leu) + 22 tRNA(Lys) + 7 tRNA(Met) + 19 tRNA(Phe) + 9 tRNA(Pro) + 20 tRNA(Ser) + 18 tRNA(Thr) + 4 tRNA(Trp) + 19 tRNA(Val) + 9 tRNA(Asp) + 17 tRNA (Glu) + PAS_chr4_0610_peptide  (cytoplasm)

16109. r_PAS_chr4_0613_peptide_translation
   1718 H2O + 859 ATP + 859 GTP + 16 L-Tyrosyl-tRNA(Tyr) + 16 L-Alanyl-tRNA(Ala) + 17 L-Arginyl-tRNA(Arg) + 15 L-Asparaginyl-tRNA(Asn) + 8 L-Cysteinyl-tRNA(Cys) + 8 L-Glutaminyl-tRNA(Gln) + 43 Glycyl-tRNA(Gly) + 11 L-Histidyl-tRNA(His) + 29 L-Isoleucyl-tRNA(Ile) + 38 L-Leucyl-tRNA(Leu) + 38 L-Lysine-tRNA (Lys) + 6 L-Methionyl-tRNA (Met) + 17 L-Phenylalanyl-tRNA(Phe) + 16 L-Prolyl-tRNA(Pro) + 21 L-Seryl-tRNA(Ser) + 30 L-Threonyl-tRNA(Thr) + 5 L-Tryptophanyl-tRNA(Trp) + 35 L-Valyl-tRNA(Val) + 25 L-Aspartyl-tRNA(Asp) + 35 L-Glutamyl-tRNA(Glu) -> 1718 H+ + 1718 Phosphate + 859 ADP + 859 GDP + 16 tRNA(Tyr) + 16 tRNA(Ala) + 17 tRNA(Arg) + 15 tRNA(Asn) + 8 tRNA(Cys) + 8 tRNA(Gln) + 43 tRNA(Gly) + 11 tRNA(His) + 29 tRNA(Ile) + 38 tRNA(Leu) + 38 tRNA(Lys) + 6 tRNA(Met) + 17 tRNA(Phe) + 16 tRNA(Pro) + 21 tRNA(Ser) + 30 tRNA(Thr) + 5 tRNA(Trp) + 35 tRNA(Val) + 25 tRNA(Asp) + 35 tRNA (Glu) + PAS_chr4_0613_peptide  (cytoplasm)

16110. r_PAS_chr4_0621_peptide_translation
   3150 H2O + 1575 ATP + 1575 GTP + 47 L-Tyrosyl-tRNA(Tyr) + 45 L-Alanyl-tRNA(Ala) + 33 L-Arginyl-tRNA(Arg) + 59 L-Asparaginyl-tRNA(Asn) + 6 L-Cysteinyl-tRNA(Cys) + 15 L-Glutaminyl-tRNA(Gln) + 46 Glycyl-tRNA(Gly) + 15 L-Histidyl-tRNA(His) + 32 L-Isoleucyl-tRNA(Ile) + 64 L-Leucyl-tRNA(Leu) + 32 L-Lysine-tRNA (Lys) + 11 L-Methionyl-tRNA (Met) + 42 L-Phenylalanyl-tRNA(Phe) + 36 L-Prolyl-tRNA(Pro) + 58 L-Seryl-tRNA(Ser) + 58 L-Threonyl-tRNA(Thr) + 15 L-Tryptophanyl-tRNA(Trp) + 51 L-Valyl-tRNA(Val) + 58 L-Aspartyl-tRNA(Asp) + 64 L-Glutamyl-tRNA(Glu) -> 3150 H+ + 3150 Phosphate + 1575 ADP + 1575 GDP + 47 tRNA(Tyr) + 45 tRNA(Ala) + 33 tRNA(Arg) + 59 tRNA(Asn) + 6 tRNA(Cys) + 15 tRNA(Gln) + 46 tRNA(Gly) + 15 tRNA(His) + 32 tRNA(Ile) + 64 tRNA(Leu) + 32 tRNA(Lys) + 11 tRNA(Met) + 42 tRNA(Phe) + 36 tRNA(Pro) + 58 tRNA(Ser) + 58 tRNA(Thr) + 15 tRNA(Trp) + 51 tRNA(Val) + 58 tRNA(Asp) + 64 tRNA (Glu) + PAS_chr4_0621_peptide  (cytoplasm)

16111. r_PAS_chr4_0624_peptide_translation
   1922 H2O + 961 ATP + 961 GTP + 11 L-Tyrosyl-tRNA(Tyr) + 43 L-Alanyl-tRNA(Ala) + 22 L-Arginyl-tRNA(Arg) + 18 L-Asparaginyl-tRNA(Asn) + 2 L-Cysteinyl-tRNA(Cys) + 18 L-Glutaminyl-tRNA(Gln) + 38 Glycyl-tRNA(Gly) + 14 L-Histidyl-tRNA(His) + 27 L-Isoleucyl-tRNA(Ile) + 52 L-Leucyl-tRNA(Leu) + 28 L-Lysine-tRNA (Lys) + 12 L-Methionyl-tRNA (Met) + 19 L-Phenylalanyl-tRNA(Phe) + 18 L-Prolyl-tRNA(Pro) + 31 L-Seryl-tRNA(Ser) + 31 L-Threonyl-tRNA(Thr) + 3 L-Tryptophanyl-tRNA(Trp) + 36 L-Valyl-tRNA(Val) + 30 L-Aspartyl-tRNA(Asp) + 27 L-Glutamyl-tRNA(Glu) -> 1922 H+ + 1922 Phosphate + 961 ADP + 961 GDP + 11 tRNA(Tyr) + 43 tRNA(Ala) + 22 tRNA(Arg) + 18 tRNA(Asn) + 2 tRNA(Cys) + 18 tRNA(Gln) + 38 tRNA(Gly) + 14 tRNA(His) + 27 tRNA(Ile) + 52 tRNA(Leu) + 28 tRNA(Lys) + 12 tRNA(Met) + 19 tRNA(Phe) + 18 tRNA(Pro) + 31 tRNA(Ser) + 31 tRNA(Thr) + 3 tRNA(Trp) + 36 tRNA(Val) + 30 tRNA(Asp) + 27 tRNA (Glu) + PAS_chr4_0624_peptide  (cytoplasm)